1392836.0 (lanl/friendlyNets): Ascorbate and aldarate metabolism
Organism: Lachnospiraceae bacterium TWA4
3 reactions and 2 genes.
The model file names no subsystems; reactions are grouped by the subsystem or pathway that their identifiers have in BiGG, VMH, KEGG or MetaCyc, so a group may be only a fragment of its pathway.

reaction | equation | compartment | EC | gene rule | PMID
rxn03887_c0: galactarate hydro-lyase (5-dehydro-4-deoxy-D-glucarate-forming) | D-Mucic acid → 5-Dehydro-4-deoxy-D-glucarate + H2O | cytosol | 4.2.1.42 | KIR03578.1 | -
rxn07845_c0: D-glucarate hydro-lyase | D-Glucarate → 2-Dehydro-3-deoxy-D-glucarate + H2O | cytosol | 4.2.1.40 | KIR03572.1 | -
rxn01989_c0: D-Glucarate hydro-lyase | D-Glucarate → H2O + 5-Dehydro-4-deoxy-D-glucarate | cytosol | 4.2.1.40 | KIR03572.1 | -